Glycine, serine and threonine metabolism - Mycoplasma mycoides subsp. mycoides SC PG1
KEGG pathway mmy00260
Organism: Mycoplasma mycoides subsp. mycoides SC PG1 (Prokaryotes > Bacteria > Mycoplasmatota > Mycoplasma)
Projected from a reference pathway through KEGG orthologs, so not all of it need apply to this organism.
Class: Metabolism > Amino acid metabolism

Serine is derived from 3-phospho-D-glycerate, an intermediate of glycolysis, and glycine is derived from serine. Threonine is an essential amino acid, which animals cannot synthesize. In bacteria and plants, threonine is derived from aspartate.

Reactions:
  Glycine <=> L-Serine. 5,10-Methylenetetrahydrofolate + Glycine + H2O <=> Tetrahydrofolate + L-Serine (R00945, EC 2.1.2.1). Catalysed by glycine hydroxymethyltransferase: glyA (MSC_0894).
  L-Serine => Pyruvate. L-Serine <=> Pyruvate + Ammonia (R00220, EC 4.3.1.19). Catalysed by threonine dehydratase: ilvA (MSC_0114).
  Dihydrolipoylprotein => Lipoylprotein. Dihydrolipoylprotein + NAD+ <=> Lipoylprotein + NADH + H+ (R03815, EC 1.8.1.4). Catalysed by dihydrolipoyl dehydrogenase: pdhD (MSC_0268), pdhD (MSC_0544).
  L-Threonine => 2-Oxobutanoate. L-Threonine <=> 2-Oxobutanoate + Ammonia (R00996, EC 4.3.1.19). Catalysed by threonine dehydratase: ilvA.
  2-Phospho-D-glycerate <=> 3-Phospho-D-glycerate (R01518, EC 5.4.2.12). Catalysed by 2,3-bisphosphoglycerate-independent phosphoglycerate mutase: gpm (MSC_0825).
